L-citrulline biosynthesis in an organism or community that the file does not name
Subsystem of L_lactis_310 (DriesClose/Validation-PaRMMoSaHN), a genome-scale metabolic model of an organism or community that the file does not name. It holds 8 reactions and 9 genes.

1. L-Glutamine amidohydrolase (rxn00189_c0), EC 3.5.1.38, 3.5.1.2
   H2O + L-Glutamine → L-Glutamate + NH3  (cytosol)
   Genes: MAHDIM_06835 and MAHDIM_08320

2. ATP:L-glutamate 5-phosphotransferase (rxn00179_c0), EC 2.7.2.11
   ATP + L-Glutamate ⇌ ADP + L-Glutamyl 5-phosphate  (cytosol)
   Genes: MAHDIM_09070

3. L-glutamate-5-semialdehyde:NADP+ 5-oxidoreductase (phosphorylating) (rxn02373_c0), EC 1.2.1.41
   H+ + NADPH + L-Glutamyl 5-phosphate → Phosphate + NADP + L-Glutamate5-semialdehyde  (cytosol)
   Genes: MAHDIM_09065

4. L-glutamate 5-semialdehyde dehydratase (spontaneous) (rxn02374_c0)
   L-Glutamate5-semialdehyde → H2O + H+ + 1-Pyrroline-5-carboxylate  (cytosol)

5. Carbamoyl-phosphate:L-ornithine carbamoyltransferase (rxn01019_c0), EC 2.1.3.3
   Carbamoylphosphate + Ornithine → Phosphate + H+ + Citrulline  (cytosol)
   Genes: MAHDIM_04755 or MAHDIM_09605 or MAHDIM_11700

6. D-Glutamine amidohydrolase (rxn01153_c0), EC 3.5.1.38, 3.5.1.2
   H2O + D-Glutamine → NH3 + D-Glutamate  (cytosol)
   Genes: MAHDIM_06835 and MAHDIM_08320

7. (S)-4-Amino-5-oxopentanoate:NADP+ 5-oxidoreductase (rxn02990_c0), EC 1.2.1.41
   NADPH + L-Glutamyl 1-phosphate → Phosphate + NADP + L-Glutamate1-semialdehyde  (cytosol)
   Genes: MAHDIM_09065

8. proline oxidase (rxn13741_c0), EC 1.5.1.2
   L-Proline + Ubiquinone-8 → H+ + 1-Pyrroline-5-carboxylate + Ubiquinol-8  (cytosol)
   Genes: MAHDIM_08485 or MAHDIM_10940